Tyrosine metabolism in Bacillus cereus VD154
Subsystem of AGORA2 Bacillus cereus VD154, a genome-scale metabolic model of Bacillus cereus VD154, version 2.01. It holds 11 reactions and 42 genes.

1. 3, 4-Dihydroxyphenylethyleneglycol:NAD+ Oxidoreductase (34DHOXPEGOX), EC 1.1.1.1
   3,4-Dihydroxymandelaldehyde + proton + Nicotinamide adenine dinucleotide - reduced <=> 3,4-Dihydroxyphenylethyleneglycol + Nicotinamide adenine dinucleotide  (cytosol)
   Genes: WP_001158675.1 or IK5_RS19885 or IK5_RS00815 or WP_000644521.1 or WP_000645264.1 or WP_000901735.1 or IK5_RS02900

2. Gentisate:oxygen 1,2-oxidoreductase (decyclizing) (GNSTOR)
   2,5-dihydroxybenzoate + O2 <=> proton + Maleylpyruvate  (cytosol)
   Genes: IK5_RS04755

3. 3-Maleylpyruvate cis-trans-isomerase (MPTI)
   Maleylpyruvate <=> 3-Fumarylpyruvate  (cytosol)
   Genes: WP_000710074.1 or WP_000823433.1 or WP_001214213.1 or WP_000727354.1

4. 2-hydroxyhepta-2,4-diene-1,7-dioate isomerase (HHDDI), EC 4.1.1.68
   2-Hydroxyhepta-2-4-dienedioate <=> 2-Oxohept-3-ene-1,7-dioate  (cytosol)
   Genes: WP_000780335.1

5. prephenate dehydrogenase (PPND), EC 1.3.1.12
   Nicotinamide adenine dinucleotide + Prephenate => 3-(4-hydroxyphenyl)pyruvate + Carbon dioxide + Nicotinamide adenine dinucleotide - reduced  (cytosol)
   Genes: 1053238.3.879_15.peg

6. 4-Hydroxyphenylpyruvate:Oxygen Oxidoreductase (34HPPOR), EC 1.13.11.27
   3-(4-hydroxyphenyl)pyruvate + O2 => Carbon dioxide + homogentisate  (cytosol)
   Genes: (IK5_RS25315 or WP_000810918.1) or (WP_000810918.1 or IK5_RS25315)

7. Homogentisate:Oxygen 1, 2-Oxidoreductase (Decyclizing) (HGNTOR), EC 1.13.11.5
   homogentisate + O2 => 4-maleylacetoacetate + proton  (cytosol)
   Genes: IK5_RS25325 or WP_013141710.1

8. 4-Hydroxyphenylpyruvate:oxygen oxidoreductase (decarboxylating) (34HPPORdc)
   2 3-(4-hydroxyphenyl)pyruvate + O2 => 2 4-hydroxyphenylacetate + 2 Carbon dioxide  (cytosol)
   Genes: WP_000467233.1

9. Tyrosine Transaminase (TYRTA), EC 2.6.1.1, 2.6.1.5, 2.6.1.57, 2.6.1.9
   2-Oxoglutarate + L-tyrosine <=> 3-(4-hydroxyphenyl)pyruvate + L-glutamate  (cytosol)
   Genes: 1053238.3.1011_21.peg or 1053238.3.2001_21.peg or 1053238.3.2382_16_21.peg or 1053238.3.2382_16_21.peg or 1053238.3.2409_17_20.peg or 1053238.3.2409_17_20.peg or 1053238.3.468_21.peg or 1053238.3.493_21.peg or 1053238.3.607_21.peg or 1053238.3.676_21.peg or 1053238.3.880_17_20.peg or 1053238.3.880_17_20.peg

10. PrephenateNADP+ oxidoreductase(decarboxylating) (PPND2), EC 1.3.1.13
   Nicotinamide adenine dinucleotide phosphate + Prephenate => 3-(4-hydroxyphenyl)pyruvate + Carbon dioxide + Nicotinamide adenine dinucleotide phosphate - reduced  (cytosol)
   Genes: IK5_RS04310 or WP_001228140.1

11. ATP:[protein]-L-tyrosine O-phosphotransferase (receptor-type) (PTPT)
   ATP + proton + Protein tyrosine <=> Protein Tyrosine Phosphate + ADP  (cytosol)
   Genes: WP_000270699.1 or WP_000488138.1 or WP_000886980.1 or WP_000158709.1 or WP_000477309.1 or WP_000242819.1 or WP_000621689.1 or WP_000021847.1 or WP_000644067.1 or WP_001220616.1 or WP_001071052.1 or WP_000817981.1

Genes: WP_001158675.1, IK5_RS19885, IK5_RS00815, WP_000644521.1, WP_000645264.1, WP_000901735.1, IK5_RS02900, IK5_RS25315, WP_000810918.1, WP_000467233.1, IK5_RS04755, IK5_RS25325, WP_013141710.1, WP_000780335.1, WP_000710074.1, WP_000823433.1, WP_001214213.1, WP_000727354.1, 1053238.3.879_15.peg, IK5_RS04310, WP_001228140.1, WP_000270699.1, WP_000488138.1, WP_000886980.1, WP_000158709.1, WP_000477309.1, WP_000242819.1, WP_000621689.1, WP_000021847.1, WP_000644067.1, WP_001220616.1, WP_001071052.1, WP_000817981.1, 1053238.3.1011_21.peg, 1053238.3.2001_21.peg, 1053238.3.2382_16_21.peg, 1053238.3.2409_17_20.peg, 1053238.3.468_21.peg, 1053238.3.493_21.peg, 1053238.3.607_21.peg, 1053238.3.676_21.peg, 1053238.3.880_17_20.peg